Transport, extracellular in Staphylococcus aureus VH221 (part 2 of 2)
Subsystem of AGORA2 Staphylococcus aureus VH221, a genome-scale metabolic model of Staphylococcus aureus VH221, version 2.01. It holds 183 reactions and 154 genes.

reaction | equation | compartment | EC | gene rule | PMID
Glycyl-L-proline transport via ABC system | ATP [cytosol] + Glycylproline [extracellular space] + H2O [cytosol] => ADP [cytosol] + Glycylproline [cytosol] + H+ [cytosol] + phosphate [cytosol] | several | - | (G351_RS0110950 or G351_RS0110970) or (G351_RS0110980 or G351_RS0110940) or (G351_RS0110945 or G351_RS0110965) or G351_RS0107690 or (G351_RS0110955 or G351_RS0110960 or G351_RS0104185) | -
Glycyl-L-tyrosine transport via ABC system | ATP [cytosol] + Glycyl-L-tyrosine [extracellular space] + H2O [cytosol] => ADP [cytosol] + Glycyl-L-tyrosine [cytosol] + H+ [cytosol] + phosphate [cytosol] | several | - | (G351_RS0110950 or G351_RS0110970) or (G351_RS0110980 or G351_RS0110940) or (G351_RS0110965 or G351_RS0110945) or G351_RS0107690 or (G351_RS0110955 or G351_RS0110960 or G351_RS0104185) | -
Glycine Reversible Transport via Proton Symport | Glycine [extracellular space] + H+ [extracellular space] <=> Glycine [cytosol] + H+ [cytosol] | several | - | 1278074.4.1106_7.peg or 1278074.4.83_7.peg | -
H2O Transport via Diffusion | H2O [extracellular space] <=> H2O [cytosol] | several | - | - | -
h2s transport (diffusion) | Hydrogen sulfide [extracellular space] <=> Hydrogen sulfide [cytosol] | several | - | - | -
Heme transport via ABC system | ATP [cytosol] + H2O [cytosol] + Protoheme [extracellular space] => ADP [cytosol] + H+ [cytosol] + Protoheme [cytosol] + phosphate [cytosol] | several | 3.6.3.41 | G351_RS0102645 and (G351_RS0112075 or G351_RS0111305 or G351_RS0102635) and G351_RS0102640 | -
Mercury (Hg+2) ABC transporter | ATP [cytosol] + H2O [cytosol] + Hg2+ [cytosol] => ADP [cytosol] + H+ [cytosol] + Hg2+ [extracellular space] + phosphate [cytosol] | several | - | G351_RS0108150 | -
Transport of L-Histidine by Y+ Transporter | L-histidine [cytosol] <=> L-histidine [extracellular space] | several | - | 1278074.4.2343_16.peg | -
Hydroxymethylpyrimidine transport via ABC | 4-Amino-5-hydroxymethyl-2-methylpyrimidine [extracellular space] + ATP [cytosol] + H2O [cytosol] => 4-Amino-5-hydroxymethyl-2-methylpyrimidine [cytosol] + ADP [cytosol] + H+ [cytosol] + phosphate [cytosol] | several | - | 1278074.4.647_28.peg or 1278074.4.648_29.peg or 1278074.4.649_26.peg | -
L-isoleucine reversible transport via proton symport | H+ [extracellular space] + L-isoleucine [extracellular space] <=> H+ [cytosol] + L-isoleucine [cytosol] | several | - | G351_RS0103945 or G351_RS0104415 or G351_RS0100835 | -
Transport of L-Isoleucine  via Sodium Symport | L-isoleucine [extracellular space] + Sodium [extracellular space] => L-isoleucine [cytosol] + Sodium [cytosol] | several | - | 1278074.4.720_27.peg or 1278074.4.804_27.peg | -
Inosine Transport in via Proton Symport, Reversible | H+ [extracellular space] + Inosine [extracellular space] <=> H+ [cytosol] + Inosine [cytosol] | several | - | G351_RS0103845 | -
Lactose transport via PEP:Pyr PTS | Lactose [extracellular space] + Phosphoenolpyruvate [cytosol] => Lactose 6-phosphate [cytosol] + Pyruvate [cytosol] | several | 2.8.3.1 | G351_RS0102565 or G351_RS0102560 or G351_RS0102565 | -
L-leucine reversible transport via proton symport | H+ [extracellular space] + L-leucine [extracellular space] <=> H+ [cytosol] + L-leucine [cytosol] | several | - | G351_RS0104415 or G351_RS0100835 or G351_RS0103945 | -
Transport of L-Leucine via Sodium Symport | L-leucine [extracellular space] + Sodium [extracellular space] => L-leucine [cytosol] + Sodium [cytosol] | several | - | 1278074.4.720_27.peg or 1278074.4.804_27.peg | -
L-lysine transport out via proton antiport (cytoplasm to extracellular) | H+ [extracellular space] + L-lysine [cytosol] => H+ [cytosol] + L-lysine [extracellular space] | several | - | G351_RS0112795 | -
L-Lactate Reversible Transport via Proton Symport | H+ [extracellular space] + L-lactate [extracellular space] <=> H+ [cytosol] + L-lactate [cytosol] | several | - | G351_RS0106430 or G351_RS0113700 | -
na1[c]/malate symporter | L-malate [extracellular space] + Sodium [extracellular space] <=> L-malate [cytosol] + Sodium [cytosol] | several | - | G351_RS0112620 | -
L-malate reversible transport via proton symport | H+ [extracellular space] + L-malate [extracellular space] <=> H+ [cytosol] + L-malate [cytosol] | several | - | G351_RS0112620 | -
maltohexaose transport via ABC system | ATP [cytosol] + H2O [cytosol] + Maltohexaose [extracellular space] => ADP [cytosol] + H+ [cytosol] + Maltohexaose [cytosol] + phosphate [cytosol] | several | - | G351_RS0104065 or G351_RS0104070 or G351_RS0104055 or G351_RS0104060 | -
Maltotriose transport via ABC system | ATP [cytosol] + H2O [cytosol] + maltotriose [extracellular space] => ADP [cytosol] + H+ [cytosol] + maltotriose [cytosol] + phosphate [cytosol] | several | 3.6.3 | G351_RS0104060 and G351_RS0104065 and G351_RS0104055 and G351_RS0104070 | -
maltose transport via ABC system | ATP [cytosol] + H2O [cytosol] + Maltose [extracellular space] => ADP [cytosol] + H+ [cytosol] + Maltose [cytosol] + phosphate [cytosol] | several | 3.6.3.19 | G351_RS0104055 or G351_RS0104055 or (G351_RS0104065 and G351_RS0104060 and G351_RS0104070) | -
maltose transport via PEP:Pyr PTS | Maltose [extracellular space] + Phosphoenolpyruvate [cytosol] => Maltose 6-phosphate [cytosol] + Pyruvate [cytosol] | several | - | unknown gene and G351_RS0104220 and G351_RS0103610 and G351_RS0104220 | -
Mannose-6-phosphate transport via phosphate antiport | D-Mannose 6-phosphate [extracellular space] + 2 phosphate [cytosol] => D-Mannose 6-phosphate [cytosol] + 2 phosphate [extracellular space] | several | - | G351_RS0104095 | -
mannose transport via ABC transporter | ATP [cytosol] + H2O [cytosol] + D-Mannose [extracellular space] => ADP [cytosol] + H+ [cytosol] + D-Mannose [cytosol] + phosphate [cytosol] | several | - | - | -
D-mannose transport via PEP:Pyr PTS | D-Mannose [extracellular space] + Phosphoenolpyruvate [cytosol] => D-Mannose 6-phosphate [cytosol] + Pyruvate [cytosol] | several | - | unknown gene and G351_RS0105605 and G351_RS0103610 and G351_RS0105605 and G351_RS0105605 | -
L-methionyl-L-alanine transport via ABC system | ATP [cytosol] + H2O [cytosol] + L-methionyl-L-alanine [extracellular space] => ADP [cytosol] + H+ [cytosol] + L-methionyl-L-alanine [cytosol] + phosphate [cytosol] | several | - | (G351_RS0110950 or G351_RS0110970) or (G351_RS0110980 or G351_RS0110940) or (G351_RS0110945 or G351_RS0110965) or G351_RS0107690 or (G351_RS0110960 or G351_RS0110955 or G351_RS0104185) | -
D-methionine transport via ABC system | ATP [cytosol] + H2O [cytosol] + D-Methionine [extracellular space] => ADP [cytosol] + H+ [cytosol] + D-Methionine [cytosol] + phosphate [cytosol] | several | - | (G351_RS0100130 or G351_RS0113130) and (G351_RS0100125 or G351_RS0113135) and unknown gene | -
L-methionine S-oxide transport via ABC system | ATP [cytosol] + H2O [cytosol] + L-Methionine Sulfoxide [extracellular space] => ADP [cytosol] + H+ [cytosol] + L-Methionine Sulfoxide [cytosol] + phosphate [cytosol] | several | - | (G351_RS0113135 or G351_RS0100125) and unknown gene and (G351_RS0100130 or G351_RS0113130) | -
L-methionine R-oxide transport via ABC system | ATP [cytosol] + H2O [cytosol] + L-methionine-R-sulfoxide [extracellular space] => ADP [cytosol] + H+ [cytosol] + L-methionine-R-sulfoxide [cytosol] + phosphate [cytosol] | several | - | unknown gene and (G351_RS0100125 or G351_RS0113135) and (G351_RS0100130 or G351_RS0113130) | -
L-methionine transport via ABC system | ATP [cytosol] + H2O [cytosol] + L-methionine [extracellular space] => ADP [cytosol] + H+ [cytosol] + L-methionine [cytosol] + phosphate [cytosol] | several | - | 1278074.4.2265_26.peg or 1278074.4.2266_27.peg or 1278074.4.2267_27.peg or 1278074.4.2268_28.peg or 1278074.4.23_23.peg or 1278074.4.2355_25.peg or 1278074.4.2357_23.peg or 1278074.4.24_24.peg | -
L-methionine reversible transport via proton symport | H+ [extracellular space] + L-methionine [extracellular space] <=> H+ [cytosol] + L-methionine [cytosol] | several | - | 1278074.4.2333.peg | -
Menaquinone Secretion/ Uptake (Menaquinone 8) | Menaquinone 8 [cytosol] <=> Menaquinone 8 [extracellular space] | several | - | - | -
mannitol transport via PEP:Pyr PTS | D-Mannitol [extracellular space] + Phosphoenolpyruvate [cytosol] => D-Mannitol 1-phosphate [cytosol] + Pyruvate [cytosol] | several | - | unknown gene and G351_RS0107900 and G351_RS0103610 and G351_RS0107900 and G351_RS0107890 | -
manganese transport via ABC system | ATP [cytosol] + H2O [cytosol] + Mn2+ [extracellular space] => ADP [cytosol] + H+ [cytosol] + Mn2+ [cytosol] + phosphate [cytosol] | several | 3.6.3.35 | G351_RS0105450 and G351_RS0105455 and unknown gene and G351_RS0105445 | -
manganese transport in via proton symport | H+ [extracellular space] + Mn2+ [extracellular space] => H+ [cytosol] + Mn2+ [cytosol] | several | - | G351_RS0109280 | -
Menaquinone 7 secretion | Menaquinone 7 [cytosol] => Menaquinone 7 [extracellular space] | several | - | - | -
Nicotinic acid transport by proton symport reversible | H+ [cytosol] + Nicotinate [cytosol] <=> H+ [extracellular space] + Nicotinate [extracellular space] | several | - | - | -
sodium transport out via proton antiport | H+ [extracellular space] + Sodium [cytosol] => H+ [cytosol] + Sodium [extracellular space] | several | - | (G351_RS0106025 or G351_RS0111050 or G351_RS0110105) or (G351_RS0102005 and (G351_RS0110105 or G351_RS0111050 or G351_RS0106025)) | -
Nicotinamide transport by proton symport reversible | H+ [cytosol] + Nicotinamide [cytosol] <=> H+ [extracellular space] + Nicotinamide [extracellular space] | several | - | - | -
Transport of Ammonium ion | Ammonium [extracellular space] <=> Ammonium [cytosol] | several | 3.2.1.18 | - | -
nickel transport via ABC system | ATP [cytosol] + H2O [cytosol] + nickel [extracellular space] => ADP [cytosol] + H+ [cytosol] + nickel [cytosol] + phosphate [cytosol] | several | 3.6.3.24 | G351_RS0112605 | -
nitrate transport in via proton symport | H+ [extracellular space] + Nitrate [extracellular space] => H+ [cytosol] + Nitrate [cytosol] | several | - | G351_RS0106320 | -
nitrate transport in via nitrite antiport | Nitrite [cytosol] + Nitrate [extracellular space] => Nitrite [extracellular space] + Nitrate [cytosol] | several | - | 1278074.4.1155_9.peg | -
O2 transport in via diffusion | O2 [extracellular space] => O2 [cytosol] | several | - | - | -
Lead (Pb+2) ABC transporter | ATP [cytosol] + H2O [cytosol] + Lead [cytosol] => ADP [cytosol] + H+ [cytosol] + Lead [extracellular space] + phosphate [cytosol] | several | - | G351_RS0108150 | -
pimelate transport via diffusion, reversible | Pimelate [extracellular space] <=> Pimelate [cytosol] | several | - | - | -
phosphate transport via ABC system | ATP [cytosol] + H2O [cytosol] + phosphate [extracellular space] => ADP [cytosol] + H+ [cytosol] + 2 phosphate [cytosol] | several | 3.6.3.27 | G351_RS0100925 and G351_RS0100940 and G351_RS0100930 and G351_RS0100935 | -
PIt6b irreversible | H+ [extracellular space] + phosphate [extracellular space] => H+ [cytosol] + phosphate [cytosol] | several | - | G351_RS0105285 | -
PIt7ir | 3 Sodium [extracellular space] + phosphate [extracellular space] => 3 Sodium [cytosol] + phosphate [cytosol] | several | - | G351_RS0113715 | -
Pantothenate sodium symporter | Sodium [extracellular space] + (R)-Pantothenate [extracellular space] => Sodium [cytosol] + (R)-Pantothenate [cytosol] | several | - | 1278074.4.1305_1.peg | -
Diphosphate export via proton symport | H+ [cytosol] + Diphosphate [cytosol] => H+ [extracellular space] + Diphosphate [extracellular space] | several | - | G351_RS0105285 | -
Transport of Proline via Pat4 | L-proline [extracellular space] <=> L-proline [cytosol] | several | - | G351_RS0110805 | -
L proline transport in via proton symport | H+ [extracellular space] + L-proline [extracellular space] => H+ [cytosol] + L-proline [cytosol] | several | - | G351_RS0110805 | -
Na+/Proline-L Symporter | Sodium [extracellular space] + L-proline [extracellular space] => Sodium [cytosol] + L-proline [cytosol] | several | - | G351_RS0107135 | -
Putrescine-ABC transport | ATP [cytosol] + H2O [cytosol] + Putrescine [extracellular space] => ADP [cytosol] + H+ [cytosol] + phosphate [cytosol] + Putrescine [cytosol] | several | 3.6.3.31 | unknown genes and G351_RS0109300 and G351_RS0109310 and unknown gene and G351_RS0109305 and G351_RS0109295 | -
riboflavin transport in via proton symport reversible | H+ [extracellular space] + Riboflavin [extracellular space] <=> H+ [cytosol] + Riboflavin [cytosol] | several | - | G351_RS0108825 | -
salicin transport via PEP:Pyr PTS | Phosphoenolpyruvate [cytosol] + Salicin [extracellular space] => Pyruvate [cytosol] + Salicin 6-phosphate [cytosol] | several | - | unknown gene and G351_RS0103610 and unknown genes | -
D sorbitol transport via PEPPyr PTS | Phosphoenolpyruvate [cytosol] + D-glucitol [extracellular space] => Pyruvate [cytosol] + D-Sorbitol 6-phosphate [cytosol] | several | - | unknown genes and G351_RS0103610 and unknown genes | -
L-serine reversible transport via proton symport | H+ [extracellular space] + L-serine [extracellular space] <=> H+ [cytosol] + L-serine [cytosol] | several | - | G351_RS0100465 or G351_RS0106030 | -
Siroheme transport via ABC system | ATP [cytosol] + H2O [cytosol] + Siroheme [extracellular space] => ADP [cytosol] + H+ [cytosol] + phosphate [cytosol] + Siroheme [cytosol] | several | - | - | -
sulfate transport in via proton symport | H+ [extracellular space] + sulfate [extracellular space] <=> H+ [cytosol] + sulfate [cytosol] | several | - | - | -
spermidine transport via ABC system | ATP [cytosol] + H2O [cytosol] + Spermidine [extracellular space] => ADP [cytosol] + H+ [cytosol] + phosphate [cytosol] + Spermidine [cytosol] | several | 3.6.3.31 | G351_RS0109305 and unknown gene and G351_RS0109295 and G351_RS0109310 and unknown genes and G351_RS0109300 | -
succinate transport via proton symport | H+ [extracellular space] + Succinate [extracellular space] <=> H+ [cytosol] + Succinate [cytosol] | several | - | - | -
sucrose transport via PEP:Pyr PTS | Phosphoenolpyruvate [cytosol] + Sucrose [extracellular space] => Pyruvate [cytosol] + Sucrose 6-phosphate [cytosol] | several | 2.7.1.69 | G351_RS0106365 and unknown gene and G351_RS0103610 and G351_RS0106365 | -
Thymidine Transport in via Proton Symport Reversible | H+ [extracellular space] + Thymidine [extracellular space] <=> H+ [cytosol] + Thymidine [cytosol] | several | - | G351_RS0103845 | -
Thymidine Transport in via Sodium Symport | Sodium [extracellular space] + Thymidine [extracellular space] => Sodium [cytosol] + Thymidine [cytosol] | several | - | G351_RS0104455 | -
thiamine transport via ABC system | ATP [cytosol] + H2O [cytosol] + Thiamin [extracellular space] => ADP [cytosol] + H+ [cytosol] + phosphate [cytosol] + Thiamin [cytosol] | several | - | G351_RS0103565 and G351_RS0103560 and unknown gene | -
Trimethylamine N-oxide transport via proton symport, reversible | H+ [extracellular space] + Trimethylamine N-oxide [extracellular space] <=> H+ [cytosol] + Trimethylamine N-oxide [cytosol] | several | - | - | -
Trimethylamine transport via proton symport, reversible | H+ [extracellular space] + trimethylamine [extracellular space] <=> H+ [cytosol] + trimethylamine [cytosol] | several | - | - | -
trehalose transport via PEP:Pyr PTS | Phosphoenolpyruvate [cytosol] + Trehalose [extracellular space] => Pyruvate [cytosol] + alpha,alpha-Trehalose 6-phosphate [cytosol] | several | 2.7.1.69 | G351_RS0103610 and unknown gene and G351_RS0100185 and G351_RS0100185 | -
uracil transport in via proton symport | H+ [extracellular space] + uracil [extracellular space] => H+ [cytosol] + uracil [cytosol] | several | - | G351_RS0105685 | -
Urea Transport via Facilitate Diffusion | Urea [extracellular space] <=> Urea [cytosol] | several | - | G351_RS0102080 | -
Uridine Transport in via Proton Symport Reversible | H+ [extracellular space] + Uridine [extracellular space] <=> H+ [cytosol] + Uridine [cytosol] | several | - | G351_RS0103845 | -
Uridine Transport in via Sodium Symport | Sodium [extracellular space] + Uridine [extracellular space] => Sodium [cytosol] + Uridine [cytosol] | several | - | G351_RS0104455 | -
L-valine reversible transport via proton symport | H+ [extracellular space] + L-valine [extracellular space] <=> H+ [cytosol] + L-valine [cytosol] | several | - | G351_RS0103945 or G351_RS0104415 or G351_RS0100835 | -
L-Valine Transport in via Sodium Symport | Sodium [extracellular space] + L-valine [extracellular space] => Sodium [cytosol] + L-valine [cytosol] | several | - | 1278074.4.720_27.peg or 1278074.4.804_27.peg | -
xanthine transport in via proton symport | H+ [extracellular space] + Xanthine [extracellular space] => H+ [cytosol] + Xanthine [cytosol] | several | - | 1278074.4.887.peg | -
zinc transport via ABC system | ATP [cytosol] + H2O [cytosol] + Zinc [extracellular space] => ADP [cytosol] + H+ [cytosol] + phosphate [cytosol] + Zinc [cytosol] | several | 3.6.3.5 | G351_RS0103035 and unknown gene and G351_RS0103040 | -
Major Facilitator (Mfs) Tcdb:2.A.18.6.3 | L-glutamate [extracellular space] + Sodium [extracellular space] => L-glutamate [cytosol] + Sodium [cytosol] | several | - | G351_RS0106540 | -
Free Diffusion | formaldehyde [extracellular space] <=> formaldehyde [cytosol] | several | - | - | -
Y+Lat2 Utilized Transport | L-arginine [extracellular space] + Ornithine [cytosol] <=> L-arginine [cytosol] + Ornithine [extracellular space] | several | - | 1278074.4.1037.peg or 1278074.4.1257.peg | -
Major Facilitator(MFS) TCDB:2.A.1.14.6 | Chloride [extracellular space] <=> Chloride [cytosol] | several | - | - | -
Adenosylcobalamin transport via ABC system | Adenosylcobalamin [extracellular space] + ATP [cytosol] + H2O [cytosol] => Adenosylcobalamin [cytosol] + ADP [cytosol] + H+ [cytosol] + phosphate [cytosol] | several | - | 1278074.4.1821_55.peg or 1278074.4.479_55.peg | -
Release of B12 by SIMPle Diffusion | Adenosylcobalamin [cytosol] => Adenosylcobalamin [extracellular space] | several | - | - | -
Cob(1)alamin transport via ABC system | ATP [cytosol] + Cob(I)alamin [extracellular space] + H2O [cytosol] => ADP [cytosol] + Cob(I)alamin [cytosol] + H+ [cytosol] + phosphate [cytosol] | several | 3.6.3.33 | - | -
Cobalamin secretion | Cob(I)alamin [cytosol] => Cob(I)alamin [extracellular space] | several | - | - | -
Copper transport via ABC system | ATP [cytosol] + Cu2+ [extracellular space] + H2O [cytosol] => ADP [cytosol] + Cu2+ [cytosol] + H+ [cytosol] + phosphate [cytosol] | several | 3.6.3.4 | G351_RS0108150 | -
Copper export via ATPase | ATP [cytosol] + Cu2+ [cytosol] + H2O [cytosol] => ADP [cytosol] + Cu2+ [extracellular space] + H+ [cytosol] + phosphate [cytosol] | several | 3.6.3, 3.6.3.4 | G351_RS0108150 | -
H+/K+ Gastric/Non-Gastric P-ATPase And ABC ATPase | ATP [cytosol] + H2O [cytosol] + potassium [extracellular space] => ADP [cytosol] + H+ [extracellular space] + potassium [cytosol] + phosphate [cytosol] | several | 3.6.3.10, 3.6.3.12 | G351_RS0101730 or G351_RS0101725 or G351_RS0101735 | -
potassium transport via uniport reversible (facilitated diffusion) | potassium [extracellular space] <=> potassium [cytosol] | several | - | - | -
potassium proton antiporter irreversible | H+ [extracellular space] + potassium [cytosol] => H+ [cytosol] + potassium [extracellular space] | several | - | G351_RS0103630 | -
ammonium transport out via K+ antiport | potassium [cytosol] + Ammonium [extracellular space] => potassium [extracellular space] + Ammonium [cytosol] | several | - | G351_RS0108355 | -
magnesium transport via ABC system | ATP [cytosol] + H2O [cytosol] + magnesium [extracellular space] => ADP [cytosol] + H+ [cytosol] + magnesium [cytosol] + phosphate [cytosol] | several | 3.6.3.2 | - | -
magnesium transport in/out via permease (no H+) | magnesium [cytosol] <=> magnesium [extracellular space] | several | - | G351_RS0106530 or G351_RS0106370 | -
D-ribose transport out via ABC system | ATP [cytosol] + H2O [cytosol] + D-ribose [cytosol] => ADP [cytosol] + H+ [cytosol] + phosphate [cytosol] + D-ribose [extracellular space] | several | - | unknown genes and G351_RS0104370 and unknown gene | -
D-ribose transport via ABC system | ATP [cytosol] + H2O [cytosol] + D-ribose [extracellular space] => ADP [cytosol] + H+ [cytosol] + phosphate [cytosol] + D-ribose [cytosol] | several | 3.6.3.17 | (G351_RS0104370 and unknown genes or G351_RS0104375 | -